One subsystem of AGORA2 Bacteroides sp 9 1 42FAA, a genome-scale metabolic model of Bacteroides sp 9 1 42FAA, version 2.01: 30 reactions and 12 genes.

1. 3-deoxy-D-manno-octulosonic-acid 8-phosphate synthease, reversible, EC 2.5.1.55
   D-Arabinose 5-phosphate + Water + Phosphoenolpyruvate <=> 3-Deoxy-D-manno-octulosonate 8-phosphate + hydrogenphosphate  (cytosol)
   Genes: 457395.6.peg.3742

2. 3-deoxy-manno-octulosonate-8-phosphatase, EC 3.1.3.45
   Water + 3-Deoxy-D-manno-octulosonate 8-phosphate => 3-Deoxy-D-manno-2-octulosonate + hydrogenphosphate  (cytosol)
   Genes: 457395.6.peg.1775

3. 3-deoxy-manno-octulosonate cytidylyltransferase, EC 2.7.7.38
   CTP + 3-Deoxy-D-manno-2-octulosonate => CMP-3-deoxy-D-manno-octulosonate + Diphosphate  (cytosol)
   Genes: 457395.6.peg.2651 or 457395.6.peg.306

4. 3-deoxy-D-manno-octulosonic acid transferase, EC 2.4.99.13
   CMP-3-deoxy-D-manno-octulosonate + KDO-lipid IV(A) <=> CMP + proton + KDO(2)-lipid IV(A)  (cytosol)
   Genes: 457395.6.peg.4166

5. Endotoxin Synthesis (lauroyl transferase), EC 2.3.1.-
   Dodecanoyl-ACP (n-C12:0ACP) + KDO(2)-lipid IV(A) => acyl carrier protein + KDO(2)-lipid IV(A) with laurate  (cytosol)
   Genes: 457395.6.peg.825

6. Endotoxin Synthesis (myristoyl transferase), EC 2.3.1.-
   KDO(2)-lipid IV(A) with laurate + Myristoyl-ACP (n-C14:0ACP) => acyl carrier protein + KDO(2)-lipid (A)  (cytosol)

7. heptosyltransferase I (LPS core synthesis), EC 2.4.1.-
   ADP-L-glycero-D-manno-heptose + KDO(2)-lipid (A) => ADP + proton + heptosyl-kdo2-lipidA  (cytosol)

8. heptosyltransferase II (LPS core synthesis), EC 2.4.1.-
   ADP-L-glycero-D-manno-heptose + heptosyl-kdo2-lipidA => ADP + proton + heptosyl-heptosyl-kdo2-lipidA  (cytosol)

9. LPS heptose kinase I (LPS core synthesis), EC 2.7.1.166
   ATP + heptosyl-heptosyl-kdo2-lipidA => ADP + proton + phospho-heptosyl-heptosyl-kdo2-lipidA  (cytosol)

10. heptosyltransferase III (LPS core synthesis), EC 2.4.1.-
   ADP-L-glycero-D-manno-heptose + phospho-heptosyl-heptosyl-kdo2-lipidA => ADP + proton + heptosyl-phospho-heptosyl-heptosyl-kdo2-lipidA  (cytosol)

11. LPS heptose kinase II (LPS core synthesis), EC 2.7.1.167
   ATP + heptosyl-phospho-heptosyl-heptosyl-kdo2-lipidA => ADP + proton + phospho-heptosyl-phospho-heptosyl-heptosyl-kdo2-lipidA  (cytosol)

12. 3-deoxy-D-manno-octulosonic acid transferase III (LPS core biosynthesis), EC 2.4.99.12
   CMP-3-deoxy-D-manno-octulosonate + phospho-heptosyl-phospho-heptosyl-heptosyl-kdo2-lipidA => CMP + proton + kdo-phospho-heptosyl-phospho-heptosyl-heptosyl-kdo2-lipidA  (cytosol)

13. rhamnosyltransferase I (LPS core biosynthesis), EC 2.4.1.-
   dTDP-L-rhamnose + kdo-phospho-heptosyl-phospho-heptosyl-heptosyl-kdo2-lipidA => dTDP + proton + inner core oligosaccharide lipid A (E coli)  (cytosol)

14. glucosyltransferase I (LPS core synthesis), EC 2.4.1.-
   inner core oligosaccharide lipid A (E coli) + UDPglucose => glucosyl-inner core oligosaccharide lipid A + proton + UDP  (cytosol)

15. galactosyltransferase I (LPS core synthesis), EC 2.4.1.-
   glucosyl-inner core oligosaccharide lipid A + UDPglucose => galactosyl-glucosyl-inner core oligosaccharide lipid A + proton + UDP  (cytosol)

16. glucosyltransferase II (LPS core synthesis), EC 2.4.1.-
   galactosyl-glucosyl-inner core oligosaccharide lipid A + UDPglucose => glucosyl-galactosyl-glucosyl-inner core oligosaccharide lipid A + proton + UDP  (cytosol)

17. glucosyltransferase III (LPS core synthesis), EC 2.4.1.-
   glucosyl-galactosyl-glucosyl-inner core oligosaccharide lipid A + UDPglucose => glucosyl-glucosyl-galactosyl-glucosyl-inner core oligosaccharide lipid A + proton + UDP  (cytosol)

18. heptosyltransferase IV (LPS core synthesis), EC 2.4.1.56
   ADP-L-glycero-D-manno-heptose + glucosyl-glucosyl-galactosyl-glucosyl-inner core oligosaccharide lipid A => ADP + core oligosaccharide lipid A + proton  (cytosol)

19. 3-deoxy-D-manno-octulosonic acid transferase, EC 2.4.99.12
   CMP-3-deoxy-D-manno-octulosonate + 2,3,23-Tetrakis(beta-hydroxymyristoyl)-D-glucosaminyl-1,6-beta-D-glucosamine 1,4-bisphosphate => CMP + proton + KDO-lipid IV(A)  (cytosol)
   Genes: 457395.6.peg.4166

20. sedoheptulose 7-phosphate isomerase (reversible), EC 5.3.1.-
   Sedoheptulose 7-phosphate <=> D-Glycero-D-manno-heptose 7-phosphate  (cytosol)

21. D-glycero-D-manno-heptose 7-phosphate kinase, EC 2.7.1.167, 2.7.7.70
   ATP + D-Glycero-D-manno-heptose 7-phosphate => ADP + D-Glycero-D-manno-heptose 1,7-bisphosphate + proton  (cytosol)

22. D-glycero-D-manno-heptose 1,7-bisphosphate phosphatase, EC 3.1.3.82, 3.1.3.83
   D-Glycero-D-manno-heptose 1,7-bisphosphate + Water => D-Glycero-D-manno-heptose 1-phosphate + hydrogenphosphate  (cytosol)

23. D-glycero-D-manno-hepose 1-phosphate adenyltransferase, EC 2.7.1.167, 2.7.7.70
   ATP + D-Glycero-D-manno-heptose 1-phosphate + proton => ADP-D-glycero-D-manno-heptose + Diphosphate  (cytosol)

24. ADP-D-glycero-D-manno-heptose epimerase, EC 5.1.3.20
   ADP-D-glycero-D-manno-heptose => ADP-L-glycero-D-manno-heptose  (cytosol)

25. dTDP-4-dehydrorhamnose reductase, reversible, EC 1.1.1.133
   dTDP-4-dehydro-6-deoxy-L-mannose(2-) + proton + Nicotinamide adenine dinucleotide phosphate - reduced <=> dTDP-L-rhamnose + Nicotinamide adenine dinucleotide phosphate  (cytosol)
   Genes: 457395.6.peg.1601 or 457395.6.peg.560

26. UDP-3-O-acetylglucosamine deacetylase, EC 3.5.1.108
   Water + UDP-3-O-(3-hydroxytetradecanoyl)-N-acetylglucosamine => Acetate + UDP-3-O-(3-hydroxytetradecanoyl)-D-glucosamine  (cytosol)

27. UDP-3-O-(3-hydroxymyristoyl)glucosamine acyltransferase, EC 2.3.1.191
   (R)-3-Hydroxytetradecanoyl-[acyl-carrier protein] + UDP-3-O-(3-hydroxytetradecanoyl)-D-glucosamine => acyl carrier protein + proton + UDP-2,3-bis(3-hydroxytetradecanoyl)glucosamine  (cytosol)
   Genes: 457395.6.peg.581

28. Lipid A disaccaride synthase, EC 2.4.1.182
   2,3-Bis(3-hydroxytetradecanoyl)-beta-D-glucosaminyl 1-phosphate + UDP-2,3-bis(3-hydroxytetradecanoyl)glucosamine => proton + Lipid A Disaccharide + UDP  (cytosol)
   Genes: 457395.6.peg.3845

29. Tetraacyldisaccharide 4kinase, EC 2.7.1.130
   ATP + Lipid A Disaccharide => ADP + proton + 2,3,23-Tetrakis(beta-hydroxymyristoyl)-D-glucosaminyl-1,6-beta-D-glucosamine 1,4-bisphosphate  (cytosol)
   Genes: 457395.6.peg.4302

30. UDP-sugar hydrolase, EC 3.6.1.45
   Water + UDP-2,3-bis(3-hydroxytetradecanoyl)glucosamine => 2 proton + 2,3-Bis(3-hydroxytetradecanoyl)-beta-D-glucosaminyl 1-phosphate + UMP  (cytosol)
   Genes: 457395.6.peg.3983

Subsystem: Lipopolysaccharide biosynthesis